Fructose and mannose metabolism in Oxalobacter formigenes
Subsystem of 847.8 (emmamglass/ProbioticsAndWomensHealth), a genome-scale metabolic model of Oxalobacter formigenes. It holds 9 reactions and 10 genes.
The model file names no subsystems; reactions are grouped by the subsystem or pathway that their identifiers have in BiGG, VMH, KEGG or MetaCyc, so a group may be only a fragment of its pathway.
Identifiers like ofo:BRW83_0422 are KEGG genes, often of other species, which seem to stand in for this genome's matching genes.

reaction | equation | compartment | EC | gene rule | PMID
L-Fuculose-1-Phosphate Lactaldehyde-Lyase | L-Fuculose1-phosphate <-> L-Lactaldehyde + Glycerone-phosphate | cytosol | 4.1.2.17 | ofo:BRW83_0422 | -
D-Fructose 1-phosphate D-glyceraldehyde-3-phosphate-lyase | D-fructose-1-phosphate <-> Glycerone-phosphate + D-Glyceraldehyde | cytosol | 4.1.2.13 | ofo:BRW83_0933 | -
Protein-N(pai)-phosphohistidine:sugar N(pai)-phosphotransferase | beta-D-Mannose + Protein N-pros-phosphohistidine <-> D-mannose-6-phosphate + Protein histidine | cytosol | 2.7.1.69 | ofo:BRW83_0396 | -
Protein-N(pai)-phosphohistidine:sugar N(pai)-phosphotransferase | D-Mannitol + Protein N-pros-phosphohistidine <-> 1-O-phosphonato-D-mannitol + Protein histidine | cytosol | 2.7.1.69 | dat:HRM2_08670 | -
Protein-N(pai)-phosphohistidine:sugar N(pai)-phosphotransferase | D-Fructose + Protein N-pros-phosphohistidine <-> D-fructose-1-phosphate + Protein histidine | cytosol | 2.7.1.69 | tto:Thethe_01704 | -
D-Glucitol:NAD+ 2-oxidoreductase | Sorbitol + NAD <-> D-Fructose + NADH + H+ | cytosol | 1.1.1.124, 1.1.1.138, 1.1.1.14 | ofo:BRW83_1074 | -
D-Allose-6-Phosphate Aldose-Ketose-Isomerase | D-Allose 6-phosphate <-> Allulose 6-phosphate | cytosol | 5.3.1.- | pcay:FRD00_24375 or hor:Hore_17930 | -
Diphosphate:Beta-D-Fructose-6-Phosphate 1-Phosphotransferase | PPi + 6-O-phosphonato-beta-D-fructofuranose <-> Phosphate + H+ + 1,6-di-O-phosphonato-beta-D-fructofuranose | cytosol | 2.7.1.90 | ofo:BRW83_2288 | -
Mannose-1-Phosphate Guanylyltransferase | D-Mannose1-phosphate + GTP -> PPi + GDP-mannose | cytosol | 2.7.7.13 | nio:NITINOP_3384 | -

Genes: ofo:BRW83_0422, ofo:BRW83_0396, ofo:BRW83_1074, pcay:FRD00_24375, hor:Hore_17930, dat:HRM2_08670, ofo:BRW83_0933, ofo:BRW83_2288, tto:Thethe_01704, nio:NITINOP_3384